# RNA polymerase - Neisseria meningitidis NZ-05/33 (serogroup B)
KEGG pathway nmz03020
Organism: Neisseria meningitidis NZ-05/33 (serogroup B) (Prokaryotes > Bacteria > Betaproteobacteria > Neisseria)
Genes are placed on KEGG's reference pathway by orthology. The organism may not use every step.
Class: Genetic Information Processing > Transcription

## Genes
rpoB (NMBNZ0533_0134): DNA-directed RNA polymerase, beta subunit [K03043; EC 2.7.7.6]
rpoC (NMBNZ0533_0135): DNA-directed RNA polymerase, beta' subunit [K03046; EC 2.7.7.6]
rpoA (NMBNZ0533_0172): DNA-directed RNA polymerase, alpha subunit [K03040; EC 2.7.7.6]
rpoZ (NMBNZ0533_1638): DNA-directed RNA polymerase, omega subunit [K03060; EC 2.7.7.6]
